Lactobacillus reuteri strain KLR1002 (Tjmoutinho/Lactobacillus): Purine metabolism
Organism: Limosilactobacillus reuteri
51 reactions and 41 genes.
The model file names no subsystems; reactions are grouped by the subsystem or pathway that their identifiers have in BiGG, VMH, KEGG or MetaCyc, so a group may be only a fragment of its pathway.

1. ATP phosphohydrolase (protein-secreting) (rxn00062_c), EC 3.6.1.15, 3.6.1.3, 3.6.1.5
   H2O + ATP -> ADP + Phosphate + H+  (cytosol)
   Genes: 1598_._294_._peg_._1608 or 1598_._294_._peg_._191 or 1598_._294_._peg_._711

2. inosine:phosphate alpha-D-ribosyltransferase (rxn01358_c), EC 2.4.2.1, 2.4.2.15
   Phosphate + Inosine <-> HYXN + Ribose 1-phosphate  (cytosol)
   Genes: 1598_._294_._peg_._1617

3. IMP:diphosphate phospho-D-ribosyltransferase (rxn00836_c), EC 2.4.2.8
   PRPP + HYXN -> PPi + H+ + IMP  (cytosol)
   Genes: 1598_._294_._peg_._1367 or 1598_._294_._peg_._57

4. IMP:L-aspartate ligase (GDP-forming) (rxn00838_c), EC 6.3.4.4
   GTP + L-Aspartate + IMP -> Phosphate + GDP + 2 H+ + Adenylosuccinate  (cytosol)
   Genes: 1598_._294_._peg_._1561

5. N6-(1,2-dicarboxyethyl)AMP AMP-lyase (fumarate-forming) (rxn00800_c), EC 4.3.2.2
   Adenylosuccinate <-> AMP + Fumarate  (cytosol)
   Genes: 1598_._294_._peg_._386 or 1598_._294_._peg_._386

6. 1-(5'-Phosphoribosyl)-5-amino-4-(N-succinocarboxamide)-imidazole AMP-lyase (rxn03136_c), EC 4.3.2.2
   SAICAR <-> H+ + Fumarate + AICAR  (cytosol)
   Genes: 1598_._294_._peg_._386 or 1598_._294_._peg_._386

7. 10-Formyltetrahydrofolate:5'-phosphoribosyl-5-amino-4-imidazolecarboxamide formyltransferase (rxn03137_c), EC 2.1.2.3
   10-Formyltetrahydrofolate + AICAR <-> Tetrahydrofolate + FAICAR  (cytosol)
   Genes: 1598_._294_._peg_._378 and 1598_._294_._peg_._378

8. 10-Formyltetrahydrofolate:5'-phosphoribosylglycinamide formyltransferase (rxn03004_c), EC 2.1.2.2
   10-Formyltetrahydrofolate + GAR <-> H+ + Tetrahydrofolate + N-Formyl-GAR  (cytosol)
   Genes: 1598_._294_._peg_._379 or 1598_._294_._peg_._379

9. 5'-Phosphoribosylformylglycinamide:L-glutamine amido-ligase (ADP-forming) (rxn03084_c), EC 6.3.5.3
   H2O + ATP + L-Glutamine + N-Formyl-GAR -> ADP + Phosphate + L-Glutamate + H+ + 5'-Phosphoribosylformylglycinamidine  (cytosol)
   Genes: 1598_._294_._peg_._382 and 1598_._294_._peg_._383 and 1598_._294_._peg_._384

10. 2-(Formamido)-N1-(5-phosphoribosyl)acetamidine cyclo-ligase (ADP-forming) (rxn02937_c), EC 6.3.3.1
   ATP + 5'-Phosphoribosylformylglycinamidine <-> ADP + Phosphate + H+ + AIR  (cytosol)
   Genes: 1598_._294_._peg_._380 or 1598_._294_._peg_._380

11. IMP 1,2-hydrolase (decyclizing) (rxn00832_c), EC 2.1.2.3, 3.5.4.10
   H2O + IMP <-> FAICAR  (cytosol)
   Genes: 1598_._294_._peg_._378 and 1598_._294_._peg_._378

12. IMP:NAD+ oxidoreductase (rxn00834_c), EC 1.1.1.205
   H2O + NAD + IMP <-> NADH + H+ + XMP  (cytosol)
   Genes: 1598_._294_._peg_._1615

13. Inosine ribohydrolase (rxn01299_c), EC 3.2.2.1, 3.2.2.2, 3.2.2.8
   H2O + Inosine <-> D-Ribose + HYXN  (cytosol)
   Genes: 1598_._294_._peg_._270

14. Adenosine ribohydrolase (rxn00927_c), EC 3.2.2.1, 3.2.2.7, 3.2.2.8
   H2O + Adenosine <-> D-Ribose + Adenine  (cytosol)
   Genes: 1598_._294_._peg_._270

15. Xanthosine ribohydrolase (rxn01545_c), EC 3.2.2.1, 3.2.2.8
   H2O + Xanthosine <-> D-Ribose + XAN  (cytosol)
   Genes: 1598_._294_._peg_._270

16. Guanosine ribohydrolase (rxn01226_c), EC 3.2.2.1, 3.2.2.8
   H2O + Guanosine <-> D-Ribose + Guanine  (cytosol)
   Genes: 1598_._294_._peg_._270

17. guanosine:phosphate alpha-D-ribosyltransferase (rxn01548_c), EC 2.4.2.1, 2.4.2.15
   Phosphate + Guanosine <-> Guanine + Ribose 1-phosphate  (cytosol)
   Genes: 1598_._294_._peg_._1617

18. GMP:diphosphate 5-phospho-alpha-D-ribosyltransferase (rxn00915_c), EC 2.4.2.22, 2.4.2.7, 2.4.2.8
   PRPP + Guanine -> PPi + H+ + GMP  (cytosol)
   Genes: 1598_._294_._peg_._1367 or 1598_._294_._peg_._57

19. inosine-5'-phosphate:NADP+ oxidoreductase (aminating) (rxn00837_c), EC 1.6.6.8, 1.7.1.7
   NADPH + 2 H+ + GMP -> NADP + NH3 + IMP  (cytosol)
   Genes: 1598_._294_._peg_._1560

20. ATP:GMP phosphotransferase (rxn00239_c), EC 2.7.4.8
   ATP + H+ + GMP <-> ADP + GDP  (cytosol)
   Genes: (1598_._294_._peg_._204 or 1598_._294_._peg_._2467) or (1598_._294_._peg_._204 or 1598_._294_._peg_._2467)

21. Deoxyguanosine:orthophosphate ribosyltransferase (rxn01446_c), EC 2.4.2.1, 2.4.2.4
   Phosphate + Deoxyguanosine <-> Guanine + deoxyribose-1-phosphate  (cytosol)
   Genes: 1598_._294_._peg_._1617

22. Deoxyadenosine:orthophosphate ribosyltransferase (rxn01859_c), EC 2.4.2.1
   Phosphate + Deoxyadenosine <-> Adenine + deoxyribose-1-phosphate  (cytosol)
   Genes: 1598_._294_._peg_._1617

23. AMP:diphosphate phospho-D-ribosyltransferase (rxn00139_c), EC 2.4.2.7, 2.4.2.8
   PRPP + Adenine -> PPi + AMP + H+  (cytosol)
   Genes: 1598_._294_._peg_._2155

24. Adenosine:phosphate alpha-D-ribosyltransferase (rxn01138_c), EC 2.4.2.1
   Phosphate + Adenosine <-> Adenine + Ribose 1-phosphate  (cytosol)
   Genes: 1598_._294_._peg_._1617

25. urate-3-ribonucleoside:phosphate D-ribosyltransferase (rxn06205_c), EC 2.4.2.16
   Phosphate + Urate-3-ribonucleoside <-> Urate + Ribose 1-phosphate  (cytosol)
   Genes: 1598_._294_._peg_._1618

26. Xanthosine:orthophosphate ribosyltransferase (rxn01649_c), EC 2.4.2.-, 2.4.2.1
   Phosphate + Xanthosine <-> XAN + Ribose 1-phosphate  (cytosol)
   Genes: 1598_._294_._peg_._1617

27. XMP:pyrophosphate phosphoribosyltransferase (rxn01544_c), EC 2.4.2.22, 2.4.2.8
   PRPP + XAN -> PPi + H+ + XMP  (cytosol)
   Genes: (1598_._294_._peg_._1367 or 1598_._294_._peg_._57) or 1598_._294_._peg_._2740

28. Deoxyinosine:orthophosphate ribosyltransferase (rxn01985_c), EC 2.4.2.1, 2.4.2.4
   Phosphate + Deoxyinosine <-> HYXN + deoxyribose-1-phosphate  (cytosol)
   Genes: 1598_._294_._peg_._1617

29. guanosine-3',5'-bis(diphosphate) 3'-diphosphohydrolase (rxn00242_c), EC 3.1.7.2
   H2O + Guanosine 3',5'-bis(diphosphate) -> PPi + GDP  (cytosol)
   Genes: 1598_._294_._peg_._2821

30. ATP:AMP phosphotransferase (rxn00097_c), EC 2.7.4.3
   ATP + AMP + H+ <-> 2 ADP  (cytosol)
   Genes: 1598_._294_._peg_._2755

31. 2'-Deoxyguanosine 5'-triphosphate:oxydized-thioredoxin 2'-oxidoreductase (rxn05234_c), EC 1.17.4.2
   GTP + trdrd <-> H2O + dGTP + trdox  (cytosol)
   Genes: 1598_._294_._peg_._2019

32. ATP:dGDP phosphotransferase (rxn01353_c), EC 2.7.4.6
   ATP + dGDP <-> ADP + dGTP  (cytosol)
   Genes: 1598_._294_._peg_._712

33. ATP:deoxyguanosine 5'-phosphotransferase (rxn01444_c), EC 2.7.1.113
   ATP + Deoxyguanosine <-> ADP + H+ + dGMP  (cytosol)
   Genes: ((1598_._294_._peg_._1180 or 1598_._294_._peg_._2709) and (1598_._294_._peg_._1180 or 1598_._294_._peg_._2709)) or (1598_._294_._peg_._1180 or 1598_._294_._peg_._2709)

34. ATP:(d)GMP phosphotransferase (rxn01509_c), EC 2.7.4.12, 2.7.4.8
   ATP + H+ + dGMP <-> ADP + dGDP  (cytosol)
   Genes: (1598_._294_._peg_._204 or 1598_._294_._peg_._2467) or (1598_._294_._peg_._204 or 1598_._294_._peg_._2467)

35. 5-phosphoribosylamine:diphosphate phospho-alpha-D-ribosyltransferase (glutamate-amidating) (rxn00790_c), EC 2.4.2.14
   H2O + L-Glutamine + PRPP -> PPi + L-Glutamate + H+ + 5-Phosphoribosylamine  (cytosol)
   Genes: 1598_._294_._peg_._381

36. 5-Phospho-D-ribosylamine:glycine ligase (ADP-forming) (rxn02895_c), EC 6.3.4.13
   ATP + Glycine + 5-Phosphoribosylamine -> ADP + Phosphate + H+ + GAR  (cytosol)
   Genes: 1598_._294_._peg_._377

37. ATP:GDP phosphotransferase (rxn00237_c), EC 2.7.4.6
   ATP + GDP <-> ADP + GTP  (cytosol)
   Genes: 1598_._294_._peg_._712

38. 1-(5-Phosphoribosyl)-5-amino-4-carboxyimidazole:L-aspartate ligase (ADP-forming) (rxn03147_c), EC 6.3.2.6
   ATP + L-Aspartate + 5'-Phosphoribosyl-4-carboxy-5-aminoimidazole -> ADP + Phosphate + H+ + SAICAR  (cytosol)
   Genes: 1598_._294_._peg_._385 or 1598_._294_._peg_._380

39. ATP:IDP phosphotransferase (rxn00515_c), EC 2.7.4.6
   ATP + IDP <-> ADP + ITP  (cytosol)
   Genes: 1598_._294_._peg_._712

40. ADPribose ribophosphohydrolase (rxn00775_c), EC 3.6.1.-, 3.6.1.13, 3.6.1.21
   H2O + ADPribose -> AMP + 2 H+ + ribose-5-phosphate  (cytosol)
   Genes: 1598_._294_._peg_._2048 or 1598_._294_._peg_._487

41. ATP:deoxyadenosine 5'-phosphotransferase (rxn01508_c), EC 2.7.1.76
   ATP + Deoxyadenosine <-> ADP + H+ + dAMP  (cytosol)
   Genes: (1598_._294_._peg_._1180 or 1598_._294_._peg_._2709) and (1598_._294_._peg_._1180 or 1598_._294_._peg_._2709)

42. ATP:dAMP phosphotransferase (rxn01127_c), EC 2.7.4.11, 2.7.4.3
   ATP + H+ + dAMP <-> ADP + dADP  (cytosol)
   Genes: 1598_._294_._peg_._2755

43. ATP:dADP phosphotransferase (rxn00839_c), EC 2.7.4.6
   ATP + dADP <-> ADP + dATP  (cytosol)
   Genes: 1598_._294_._peg_._712

44. 2'-Deoxyadenosine 5'-diphosphate:oxidized-thioredoxin 2'-oxidoreductase (rxn05231_c), EC 1.17.4.1
   ADP + trdrd -> H2O + dADP + trdox  (cytosol)
   Genes: 1598_._294_._peg_._1139 and 1598_._294_._peg_._1140 and 1598_._294_._peg_._1770

45. ATP:GTP 3'-diphosphotransferase (rxn00303_c), EC 2.7.6.5
   ATP + GTP <-> AMP + 2 H+ + Guanosine 5'-triphosphate,3'-diphosphate  (cytosol)
   Genes: 1598_._294_._peg_._2821 or (1598_._294_._peg_._1548 or 1598_._294_._peg_._2701)

46. ATP:adenosine 5'-phosphotransferase (rxn00134_c), EC 2.7.1.20, 2.7.1.74
   ATP + Adenosine <-> ADP + AMP + H+  (cytosol)
   Genes: 1598_._294_._peg_._894

47. 2'-Deoxyguanosine 5'-diphosphate:oxidized-thioredoxin 2'-oxidoreductase (rxn05233_c), EC 1.17.4.1
   GDP + trdrd -> H2O + dGDP + trdox  (cytosol)
   Genes: 1598_._294_._peg_._1139 and 1598_._294_._peg_._1140 and 1598_._294_._peg_._1770

48. ATP:carbamate phosphotransferase (rxn00114_c), EC 2.7.2.2
   ATP + CO2 + NH3 <-> ADP + 2 H+ + Carbamoylphosphate  (cytosol)
   Genes: 1598_._294_._peg_._1877

49. 5-Hydroxyisourate amidohydrolase (rxn04453_c), EC 3.5.2.17
   H2O + 5-Hydroxyisourate -> H+ + 5-Hydroxy-2-oxo-4-ureido-2,5-dihydro-1H-imidazole-5-carboxylate  (cytosol)
   Genes: 1598_._294_._peg_._399

50. rxn04457 (rxn04457_c)
   5-Hydroxy-2-oxo-4-ureido-2,5-dihydro-1H-imidazole-5-carboxylate -> CO2 + (R)-Allantoin  (cytosol)

51. 2'-Deoxyadenosine 5'-triphosphate:oxydized-thioredoxin 2'-oxidoreductase (rxn05232_c), EC 1.17.4.2
   ATP + trdrd -> H2O + dATP + trdox  (cytosol)
   Genes: 1598_._294_._peg_._2019